A KEGG organism pathway
Organism: Porphyrobacter sp. YT40 (Prokaryotes > Bacteria > Alphaproteobacteria > Porphyrobacter)
Genes are placed on KEGG's reference pathway by orthology. The organism may not use every step.

Reaction sequence 1 (genes listed for only part of it):
1) GTP => Formamidopyrimidine nucleoside triphosphate. GTP + H2O <=> Formamidopyrimidine nucleoside triphosphate (R00428, EC 3.5.4.16). Catalysed by GTP cyclohydrolase IA: folE (E2E27_13080).
2) Formamidopyrimidine nucleoside triphosphate => 2,5-Diaminopyrimidine nucleoside triphosphate. Formamidopyrimidine nucleoside triphosphate + H2O <=> 2,5-Diaminopyrimidine nucleoside triphosphate + Formate (R05046, EC 3.5.4.16). Catalysed by GTP cyclohydrolase IA: folE.
3) 2,5-Diaminopyrimidine nucleoside triphosphate <=> 2,5-Diamino-6-(5'-triphosphoryl-3',4'-trihydroxy-2'-oxopentyl)-amino-4-oxopyrimidine (R05048, EC 3.5.4.16). Catalysed by GTP cyclohydrolase IA: folE.
4) 2,5-Diamino-6-(5'-triphosphoryl-3',4'-trihydroxy-2'-oxopentyl)-amino-4-oxopyrimidine => 7,8-Dihydroneopterin 3'-triphosphate. 7,8-Dihydroneopterin 3'-triphosphate + H2O <=> 2,5-Diamino-6-(5'-triphosphoryl-3',4'-trihydroxy-2'-oxopentyl)-amino-4-oxopyrimidine (R04639, EC 3.5.4.16). Catalysed by GTP cyclohydrolase IA: folE.
5) 7,8-Dihydroneopterin 3'-triphosphate => Dihydroneopterin phosphate. Reaction R04638. No gene is listed for this step.
6) Dihydroneopterin phosphate => 7,8-Dihydroneopterin. Reaction R04621. No gene is listed for this step.
Alternative to steps 5-6: 7,8-Dihydroneopterin 3'-triphosphate => 7,8-Dihydroneopterin. 7,8-Dihydroneopterin 3'-triphosphate + 3 H2O <=> 7,8-Dihydroneopterin + 3 Orthophosphate (R04620, EC 3.1.3.1). Catalysed by alkaline phosphatase: E2E27_01845; alkaline phosphatase D: E2E27_02915, E2E27_14905.
7) 7,8-Dihydroneopterin => 6-(Hydroxymethyl)-7,8-dihydropterin. 7,8-Dihydroneopterin <=> Glycolaldehyde + 6-(Hydroxymethyl)-7,8-dihydropterin (R03504, EC 4.1.2.25). Catalysed by 7,8-dihydroneopterin aldolase/epimerase/oxygenase: E2E27_14465.
8) 6-(Hydroxymethyl)-7,8-dihydropterin => 6-Hydroxymethyl-7,8-dihydropterin diphosphate. ATP + 6-(Hydroxymethyl)-7,8-dihydropterin <=> AMP + 6-Hydroxymethyl-7,8-dihydropterin diphosphate (R03503, EC 2.7.6.3). Catalysed by 2-amino-4-hydroxy-6-hydroxymethyldihydropteridine diphosphokinase: folK (E2E27_01340).
9) From the product of step 7: 6-(Hydroxymethyl)-7,8-dihydropterin => Dihydropteroate. 6-(Hydroxymethyl)-7,8-dihydropterin + 4-Aminobenzoate <=> Dihydropteroate + H2O (R03066, EC 2.5.1.15). Catalysed by dihydropteroate synthase: folP (E2E27_14910).
10) From the product of step 8: 6-Hydroxymethyl-7,8-dihydropterin diphosphate => Dihydropteroate. 6-Hydroxymethyl-7,8-dihydropterin diphosphate + 4-Aminobenzoate <=> Diphosphate + Dihydropteroate (R03067, EC 2.5.1.15). Catalysed by dihydropteroate synthase: folP.
11) Dihydropteroate => Dihydrofolate. ATP + Dihydropteroate + L-Glutamate <=> ADP + Orthophosphate + Dihydrofolate (R02237, EC 6.3.2.12, 6.3.2.17). Catalysed by dihydrofolate synthase / folylpolyglutamate synthase: E2E27_09960.
12) Dihydrofolate <=> Tetrahydrofolate. Tetrahydrofolate + NAD+ <=> Dihydrofolate + NADH + H+ (R00936, EC 1.5.1.3). Catalysed by dihydrofolate reductase: E2E27_03640. Alternatively: Tetrahydrofolate + NADP+ <=> Dihydrofolate + NADPH + H+ (R00939, EC 1.5.1.3). Catalysed by dihydrofolate reductase: E2E27_03640.

Reaction sequence 2:
1) GTP => (8S)-3',8-Cyclo-7,8-dihydroguanosine 5'-triphosphate. GTP + S-Adenosyl-L-methionine + Reduced acceptor <=> (8S)-3',8-Cyclo-7,8-dihydroguanosine 5'-triphosphate + 5'-Deoxyadenosine + L-Methionine + Acceptor (R09394, EC 4.1.99.22). Catalysed by GTP 3',8-cyclase: moaA (E2E27_14455), moaA (E2E27_18180).
2) (8S)-3',8-Cyclo-7,8-dihydroguanosine 5'-triphosphate => Precursor Z. (8S)-3',8-Cyclo-7,8-dihydroguanosine 5'-triphosphate + H2O <=> Precursor Z + Diphosphate (R11372, EC 4.6.1.17). Catalysed by cyclic pyranopterin monophosphate synthase: moaC (E2E27_11030).
3) Precursor Z => Molybdopterin. Precursor Z + 2 Thiocarboxy-[sulfur-carrier protein] <=> Molybdopterin + 2 Sulfur-carrier protein (R09395, EC 2.8.1.12). Catalysed by molybdopterin synthase catalytic subunit: E2E27_14445.
4) Molybdopterin => Adenylated molybdopterin. ATP + Molybdopterin <=> Diphosphate + Adenylated molybdopterin (R09726, EC 2.7.7.75). Catalysed by molybdopterin adenylyltransferase: moaB (E2E27_10640).
5) Adenylated molybdopterin => Molybdoenzyme molybdenum cofactor. Adenylated molybdopterin + Molybdate <=> Molybdoenzyme molybdenum cofactor + AMP + H2O (R09735, EC 2.10.1.1). Catalysed by molybdopterin molybdotransferase: E2E27_11025.

Reaction sequence 3 (genes listed for only part of it):
1) GTP => Formamidopyrimidine nucleoside triphosphate. Reaction R00428 (folE), as in step 1 of reaction sequence 1.
2) Formamidopyrimidine nucleoside triphosphate => 2,5-Diaminopyrimidine nucleoside triphosphate. Reaction R05046 (folE), as in step 2 of reaction sequence 1.
3) 2,5-Diaminopyrimidine nucleoside triphosphate => 2,5-Diamino-6-(5'-triphosphoryl-3',4'-trihydroxy-2'-oxopentyl)-amino-4-oxopyrimidine. Reaction R05048 (folE), as in step 3 of reaction sequence 1.
4) 2,5-Diamino-6-(5'-triphosphoryl-3',4'-trihydroxy-2'-oxopentyl)-amino-4-oxopyrimidine => 7,8-Dihydroneopterin 3'-triphosphate. Reaction R04639 (folE), as in step 4 of reaction sequence 1.
5) 7,8-Dihydroneopterin 3'-triphosphate => 6-Carboxy-5,6,7,8-tetrahydropterin. Reaction R09959. No gene is listed for this step.
6) 6-Carboxy-5,6,7,8-tetrahydropterin => 7-Carboxy-7-carbaguanine. 6-Carboxy-5,6,7,8-tetrahydropterin <=> 7-Carboxy-7-carbaguanine + Ammonia (R10002, EC 4.3.99.3). Catalysed by 7-carboxy-7-deazaguanine synthase: E2E27_07005.
7) 7-Carboxy-7-carbaguanine => 7-Cyano-7-carbaguanine. 2 ATP + Ammonia + 7-Carboxy-7-carbaguanine <=> 2 AMP + 2 Diphosphate + 7-Cyano-7-carbaguanine (R09978, EC 6.3.4.20). Catalysed by 7-cyano-7-deazaguanine synthase: queC (E2E27_02305).
8) 7-Cyano-7-carbaguanine => 7-Aminomethyl-7-carbaguanine. 7-Aminomethyl-7-carbaguanine + 2 NADP+ <=> 7-Cyano-7-carbaguanine + 2 NADPH + 2 H+ (R07605, EC 1.7.1.13). Catalysed by 7-cyano-7-deazaguanine reductase: queF (E2E27_15425).

Further reactions:
GTP => 2,5-Diamino-6-(5-phospho-D-ribosylamino)pyrimidin-4(3H)-one. GTP + 4 H2O <=> Formate + 2,5-Diamino-6-(5-phospho-D-ribosylamino)pyrimidin-4(3H)-one + 2 Orthophosphate (R00425, EC 3.5.4.25). Catalysed by GTP cyclohydrolase II: ribA (E2E27_01855); 3,4-dihydroxy 2-butanone 4-phosphate synthase / GTP cyclohydrolase II: ribB (E2E27_12245).
7,8-Dihydroneopterin => 7,8-Dihydroxanthopterin. 7,8-Dihydroneopterin + Oxygen <=> 7,8-Dihydroxanthopterin + Formate + Glycolaldehyde (R11037, EC 1.13.11.81). Catalysed by 7,8-dihydroneopterin aldolase/epimerase/oxygenase: E2E27_14465.
7,8-Dihydroneopterin <=> 7,8-Dihydromonapterin (R11073, EC 5.1.99.8). Catalysed by 7,8-dihydroneopterin aldolase/epimerase/oxygenase: E2E27_14465.
Dihydrofolate <=> Folate. Dihydrofolate + NAD+ <=> Folate + NADH + H+ (R02235, EC 1.5.1.3). Catalysed by dihydrofolate reductase: E2E27_03640.
Folate => Tetrahydrofolate. Tetrahydrofolate + 2 NAD+ <=> Folate + 2 NADH + 2 H+ (R00937, EC 1.5.1.3). Catalysed by dihydrofolate reductase: E2E27_03640.
Tetrahydrofolate <=> THF-L-glutamate. ATP + Tetrahydrofolate + L-Glutamate <=> ADP + Orthophosphate + THF-L-glutamate (R00942, EC 6.3.2.17). Catalysed by dihydrofolate synthase / folylpolyglutamate synthase: E2E27_09960.
Folate => Tetrahydrofolate. Tetrahydrofolate + 2 NADP+ <=> Folate + 2 NADPH + 2 H+ (R00940, EC 1.5.1.3). Catalysed by dihydrofolate reductase: E2E27_03640.
Dihydrofolate <=> Folate. Dihydrofolate + NADP+ <=> Folate + NADPH + H+ (R02236, EC 1.5.1.3). Catalysed by dihydrofolate reductase: E2E27_03640.
Tetrahydrobiopterin => 4a-Hydroxytetrahydrobiopterin. L-Phenylalanine + Tetrahydrobiopterin + Oxygen <=> L-Tyrosine + 4a-Hydroxytetrahydrobiopterin (R07211, EC 1.14.16.1). Catalysed by phenylalanine-4-hydroxylase: E2E27_01905.
4a-Hydroxytetrahydrobiopterin => Dihydrobiopterin. 4a-Hydroxytetrahydrobiopterin <=> Dihydrobiopterin + H2O (R04734, EC 4.2.1.96). Catalysed by 4a-hydroxytetrahydrobiopterin dehydratase: E2E27_15645.
7,8-Dihydrobiopterin => Tetrahydrobiopterin. Tetrahydrobiopterin + NADP+ <=> 7,8-Dihydrobiopterin + NADPH + H+ (R11765, EC 1.5.1.3). Catalysed by dihydrofolate reductase: E2E27_03640.
Molybdoenzyme molybdenum cofactor => Guanylyl molybdenum cofactor. Molybdoenzyme molybdenum cofactor + GTP <=> Guanylyl molybdenum cofactor + Diphosphate (R11581, EC 2.7.7.77). Catalysed by molybdenum cofactor guanylyltransferase: E2E27_02125.
Molybdoenzyme molybdenum cofactor => Cytidylyl molybdenum cofactor. Molybdoenzyme molybdenum cofactor + CTP <=> Cytidylyl molybdenum cofactor + Diphosphate (R11582, EC 2.7.7.76). Catalysed by molybdenum cofactor cytidylyltransferase: E2E27_18075.
Chorismate => 4-Amino-4-deoxychorismate. Chorismate + L-Glutamine <=> 4-Amino-4-deoxychorismate + L-Glutamate (R01716, EC 2.6.1.85). Catalysed by para-aminobenzoate synthetase / 4-amino-4-deoxychorismate lyase: pabB (E2E27_01815).
4-Amino-4-deoxychorismate => 4-Aminobenzoate. 4-Amino-4-deoxychorismate <=> 4-Aminobenzoate + Pyruvate (R05553, EC 4.1.3.38). Catalysed by para-aminobenzoate synthetase / 4-amino-4-deoxychorismate lyase: pabB.
THF-polyglutamate <=> THF-polyglutamate. ATP + THF-polyglutamate(n) + L-Glutamate <=> ADP + Orthophosphate + THF-polyglutamate(n+1) (R04241, EC 6.3.2.17). Catalysed by dihydrofolate synthase / folylpolyglutamate synthase: E2E27_09960.

Compounds on the reference map, across all species:
GTP; Tetrahydrofolate; 5-Phospho-alpha-D-ribose 1-diphosphate; 4-Hydroxybenzoate; Chorismate; Glycolaldehyde; Dihydrobiopterin; Tetrahydrobiopterin; Dihydrofolate; Folate; 4-Aminobenzoate; Sepiapterin; Dihydropteroate; 5,6,7,8-Tetrahydromethanopterin; 6-(Hydroxymethyl)-7,8-dihydropterin; 2,5-Diamino-6-(5-phospho-D-ribosylamino)pyrimidin-4(3H)-one; Pyrimidodiazepine; 7,8-Dihydrobiopterin; THF-polyglutamate; 6-Pyruvoyltetrahydropterin; 6-Lactoyl-5,6,7,8-tetrahydropterin; 6-Hydroxymethyl-7,8-dihydropterin diphosphate; 7,8-Dihydroneopterin; 7,8-Dihydroneopterin 3'-triphosphate; Formamidopyrimidine nucleoside triphosphate; 2,5-Diaminopyrimidine nucleoside triphosphate; Molybdopterin; Dihydroneopterin phosphate; Neopterin; 7,8-Dihydromethanopterin; 2,5-Diamino-6-(5'-triphosphoryl-3',4'-trihydroxy-2'-oxopentyl)-amino-4-oxopyrimidine; Biopterin; THF-L-glutamate; 4-Amino-4-deoxychorismate; 4a-Hydroxytetrahydrobiopterin; 7-Cyano-7-carbaguanine; 7-Aminomethyl-7-carbaguanine; Molybdoenzyme molybdenum cofactor; Precursor Z; Tetrahydrosarcinapterin; Adenylated molybdopterin; Guanylyl molybdenum cofactor; 6-Carboxy-5,6,7,8-tetrahydropterin; 7-Carboxy-7-carbaguanine; L-threo-Tetrahydrobiopterin; 4-(beta-D-Ribofuranosyl)aniline 5'-phosphate; N-[(7,8-Dihydropterin-6-yl)methyl]-4-(beta-D-ribofuranosyl)aniline 5'-phosphate; 7,8-Dihydroneopterin 2'-phosphate; 7,8-Dihydroneopterin 2',3'-cyclic phosphate; 5,6,7,8-Tetrahydromonapterin; 7,8-Dihydromonapterin; 7,8-Dihydroxanthopterin; 7,8-Dihydromonapterin 3'-triphosphate; 4-(beta-D-Ribofuranosyl)phenol 5'-phosphate; (8S)-3',8-Cyclo-7,8-dihydroguanosine 5'-triphosphate; Cytidylyl molybdenum cofactor; Thio-molybdenum cofactor; 6-(1'-Hydroxy-2'-oxopropyl)-tetrahydropterin

The pathway described above: Folate biosynthesis - Porphyrobacter sp. YT40
KEGG pathway pot00790
Class: Metabolism > Metabolism of cofactors and vitamins

Modules complete in this genome:
Tetrahydrofolate biosynthesis, GTP => THF (M00126)
Molybdenum cofactor biosynthesis, GTP => molybdenum cofactor (M00880)

Related pathways:
Purine metabolism; Benzoate degradation; Phenylalanine, tyrosine and tryptophan biosynthesis; One carbon pool by folate; Methane metabolism
